Reactions with no subsystem in Polaromonas sp. JS666 (part 4 of 4)
Subsystem of Polaromonas_sp._JS666_SEED_model (yw595/SEED), a genome-scale metabolic model of Polaromonas sp. JS666. It holds 626 reactions and 404 genes.

465. 4-oxalocrotonate tautomerase (rxn02788), EC 5.3.2.-
   2-Hydroxymuconate ⇌ 4-Oxalocrotonate  (cytosol)
   Genes: peg.1360

466. anteisoheptadecanoyl-lipoteichoic acid synthesis (n=24), linked, N-acetylglucosamine substituted (rxn10311), EC 2.7.8.-
   24 UDP-N-acetylglucosamine + Anteisoheptadecanoyllipoteichoic acid (n=24), linked, unsubstituted ⇌ 24 UDP + Anteisoheptadecanoyllipoteichoic acid (n=24), linked, N-acetyl-D-glucosamine  (cytosol)
   Genes: peg.2341

467. trans,trans-Farnesyl-diphosphate:isopentenyl-diphosphate (rxn01486), EC 2.5.1.29
   Isopentenyldiphosphate + Farnesyldiphosphate → PPi + Geranylgeranyl diphosphate  (cytosol)
   Genes: (peg.2859) or (peg.860)

468. Geranylgeranyl-diphosphate:geranylgeranyl-diphosphate (rxn01489), EC 2.5.1.32
   2 Geranylgeranyl diphosphate → PPi + Prephytoene diphosphate  (cytosol)
   Genes: (peg.2588) or (peg.2589)

469. prephytoene diphosphate:geranylgeranyl-diphosphate (rxn05031), EC 2.5.1.32
   Prephytoene diphosphate → PPi + Phytoene  (cytosol)
   Genes: (peg.2588) or (peg.2589)

470. prephytoene diphosphate:geranylgeranyl-diphosphate (rxn02945), EC 2.5.1.32
   Prephytoene diphosphate → PPi + 15-cis-Phytoene  (cytosol)
   Genes: (peg.2588) or (peg.2589)

471. GGTT (rxn05287), EC 2.5.1.81
   Isopentenyldiphosphate + Geranylgeranyl diphosphate → PPi + pendp  (cytosol)
   Genes: (peg.2859) or (peg.860)

472. PPTT (rxn03892), EC 2.5.1.33
   Isopentenyldiphosphate + pendp → PPi + all-trans-Hexaprenyl diphosphate  (cytosol)
   Genes: (peg.2859) or (peg.860)

473. trans-hexaprenyltranstransferase (rxn03891), EC 2.5.1.30
   Isopentenyldiphosphate + all-trans-Hexaprenyl diphosphate → PPi + all-trans-Heptaprenyl diphosphate  (cytosol)
   Genes: (peg.2859) or (peg.860)

474. rxn12008, EC 2.5.1.-
   Isopentenyldiphosphate + all-trans-Heptaprenyl diphosphate → PPi + Farnesylfarnesylgeraniol  (cytosol)
   Genes: (peg.2859) or (peg.860)

475. adenylate kinase (Inorganic triphosphate) (rxn10052), EC 2.7.4.3
   AMP + H+ + Triphosphate ⇌ ADP + PPi  (cytosol)
   Genes: peg.5542

476. Carbonic acid hydro-lyase (rxn00102), EC 4.2.1.1
   H+ + H2CO3 ⇌ H2O + CO2  (cytosol)
   Genes: (peg.4261) or (peg.5308)

477. 5'-nucleotidase (dUMP) (rxn01521), EC 3.1.3.5
   H2O + dUMP → Phosphate + H+ + Deoxyuridine  (cytosol)
   Genes: (peg.2066) or (peg.2134)

478. Dipeptide transport via ABC system (ala-glu) (rxn05541), EC 3.A.1.5.-
   H2O [cytosol] + ATP [cytosol] + ala-L-glu-L [extracellular] → ADP [cytosol] + Phosphate [cytosol] + H+ [cytosol] + ala-L-glu-L [cytosol]
   Genes: (peg.2689) or (peg.4427) or (peg.5402 and peg.5403 and peg.5404 and peg.5405 and peg.5406)

479. Dipeptide transport via ABC system (gly-gln) (rxn05547), EC 3.6.3.23, 3.A.1.5.-
   H2O [cytosol] + ATP [cytosol] + Gly-Gln [extracellular] → ADP [cytosol] + Phosphate [cytosol] + H+ [cytosol] + Gly-Gln [cytosol]
   Genes: (peg.2689) or (peg.4427) or (peg.5402 and peg.5403 and peg.5404 and peg.5405 and peg.5406)

480. L-Methionine ABC transport (rxn05219), EC 3.6.3.22
   H2O [cytosol] + ATP [cytosol] + L-Methionine [extracellular] → ADP [cytosol] + Phosphate [cytosol] + L-Methionine [cytosol] + H+ [cytosol]
   Genes: (peg.2403 and peg.3707 and peg.3708) or (peg.3141 and peg.3707 and peg.3708) or (peg.3403 and peg.3707 and peg.3708) or (peg.3707 and peg.3708 and peg.3709)

481. isotetradecanoyl-lipoteichoic acid synthesis (n=24), linked, N-acetylglucosamine substituted (rxn10312), EC 2.7.8.-
   24 UDP-N-acetylglucosamine + Isotetradecanoyllipoteichoic acid (n=24), linked, unsubstituted ⇌ 24 UDP + Isotetradecanoyllipoteichoic acid (n=24), linked, N-acetyl-D-glucosamine  (cytosol)
   Genes: peg.2341

482. Dipeptide transport via ABC system (gly-asn) (rxn05546), EC 3.A.1.5.-
   H2O [cytosol] + ATP [cytosol] + gly-asn-L [extracellular] → ADP [cytosol] + Phosphate [cytosol] + H+ [cytosol] + gly-asn-L [cytosol]
   Genes: (peg.2689) or (peg.4427) or (peg.5402 and peg.5403 and peg.5404 and peg.5405 and peg.5406)

483. (S)-Hydroxydecanoyl-CoA:NAD+ oxidoreductase (rxn03244), EC 1.1.1.35
   NAD + (S)-Hydroxydecanoyl-CoA ⇌ NADH + H+ + 3-Oxodecanoyl-CoA  (cytosol)
   Genes: peg.5548

484. FACOAL170(anteiso) (rxn05251), EC 6.2.1.3
   ATP + CoA + H+ + fa12 → PPi + AMP + fa12coa  (cytosol)
   Genes: (peg.1148) or (peg.1393) or (peg.1499) or (peg.2519) or (peg.3982) or (peg.4231) or (peg.4297) or (peg.762) or (peg.806) or (peg.835) or (peg.837)

485. cadmium transport out via ABC system (rxn05516), EC 3.6.3.3, 3.6.3.46, 3.A.3.-.-
   H2O [cytosol] + ATP [cytosol] + Cd2+ [cytosol] → ADP [cytosol] + Phosphate [cytosol] + H+ [cytosol] + Cd2+ [extracellular]
   Genes: (peg.204) or (peg.3225) or (peg.5014)

486. cadminum transport out via antiport (rxn05517)
   H+ [extracellular] + K+ [extracellular] + Cd2+ [cytosol] ⇌ H+ [cytosol] + K+ [cytosol] + Cd2+ [extracellular]
   Genes: peg.4166

487. Phosphoenolpyruvate:UDP-N-acetyl-D-glucosamine (rxn00461), EC 2.5.1.7
   UDP-N-acetylglucosamine + Phosphoenolpyruvate ⇌ Phosphate + H+ + UDP-N-acetylglucosamine enolpyruvate  (cytosol)
   Genes: peg.3132

488. UDP-N-acetylmuramate:NADP+ oxidoreductase (rxn02285), EC 1.1.1.158, 1.3.1.98
   NADPH + H+ + UDP-N-acetylglucosamine enolpyruvate → NADP + UDP-MurNAc  (cytosol)
   Genes: peg.190

489. cytosine transport in via proton symport (rxn05527)
   H+ [extracellular] + Cytosine [extracellular] ⇌ H+ [cytosol] + Cytosine [cytosol]
   Genes: peg.464

490. dihydoorotic acid dehydrogenase (quinone8) (rxn08335), EC 1.3.3.1, 1.3.5.2
   S-Dihydroorotate + Ubiquinone-8 → Orotate + Ubiquinol-8  (cytosol)
   Genes: peg.5449

491. L-methionine S-oxide transport via ABC system (rxn05613)
   H2O [cytosol] + ATP [cytosol] + L-Methionine S-oxide [extracellular] → ADP [cytosol] + Phosphate [cytosol] + H+ [cytosol] + L-Methionine S-oxide [cytosol]
   Genes: (peg.2403 and peg.3707 and peg.3708) or (peg.3141 and peg.3707 and peg.3708) or (peg.3403 and peg.3707 and peg.3708) or (peg.3707 and peg.3708 and peg.3709)

492. succinate dehyrdogenase (rxn10126)
   FADH2 + Ubiquinone-8 → FAD + Ubiquinol-8  (cytosol)
   Genes: (peg.5169 and peg.5170) or (peg.5171 and peg.5172)

493. (S)-Hydroxyhexanoyl-CoA hydro-lyase (rxn03250), EC 4.2.1.17
   (S)-Hydroxyhexanoyl-CoA ⇌ H2O + (2E)-Hexenoyl-CoA  (cytosol)
   Genes: (peg.1406) or (peg.1502) or (peg.2275) or (peg.2299) or (peg.286) or (peg.3281) or (peg.3642) or (peg.470) or (peg.471) or (peg.500) or (peg.5549) or (peg.810) or (peg.821)

494. acyl-CoA dehydrogenase (hexanoyl-CoA) (rxn10010), EC 1.3.99.3
   NADH + H+ + (2E)-Hexenoyl-CoA → NAD + Hexanoyl-CoA  (cytosol)
   Genes: (peg.1407) or (peg.1490) or (peg.167) or (peg.2115) or (peg.4257) or (peg.4262 and peg.5034 and peg.828) or (peg.809) or (peg.817) or (peg.818) or (peg.820)

495. NADPH:NAD+ oxidoreductase (B-specific) (rxn00083), EC 1.6.1.2
   NAD + NADPH ⇌ NADH + NADP  (cytosol)
   Genes: (peg.1149) or (peg.1150) or (peg.1151)

496. Propanoate:CoA ligase (ADP-forming) (rxn00669), EC 6.2.1.13
   ATP + CoA + Propionate ⇌ ADP + Phosphate + Propionyl-CoA  (cytosol)
   Genes: (peg.1299) or (peg.183) or (peg.2556) or (peg.3172)

497. Dipeptide transport via ABC system (gly-asp) (rxn05537), EC 3.6.3.23
   H2O [cytosol] + ATP [cytosol] + gly-asp-L [extracellular] → ADP [cytosol] + Phosphate [cytosol] + H+ [cytosol] + gly-asp-L [cytosol]
   Genes: (peg.2689) or (peg.4427) or (peg.5402 and peg.5403 and peg.5404 and peg.5405 and peg.5406)

498. Mercury (Hg+2) ABC transporter (rxn10343)
   H2O [cytosol] + ATP [cytosol] + Hg2+ [cytosol] → ADP [cytosol] + Phosphate [cytosol] + H+ [cytosol] + Hg2+ [extracellular]
   Genes: (peg.204) or (peg.3225) or (peg.5014)

499. Ferrichrome ABC transport (rxn05188)
   H2O [cytosol] + ATP [cytosol] + Ferrichrome [extracellular] → ADP [cytosol] + Phosphate [cytosol] + H+ [cytosol] + Ferrichrome [cytosol]
   Genes: peg.4051

500. isoheptadecanoyl-lipoteichoic acid synthesis (n=24), linked, N-acetylglucosamine substituted (rxn10310), EC 2.7.8.-
   24 UDP-N-acetylglucosamine + Isoheptadecanoyllipoteichoic acid (n=24), linked, unsubstituted ⇌ 24 UDP + Isoheptadecanoyllipoteichoic acid (n=24), linked, N-acetyl-D-glucosamine  (cytosol)
   Genes: peg.2341

501. ATP:GTP 3'-pyrophosphotransferase (rxn00303), EC 2.7.6.5
   ATP + GTP ⇌ AMP + Guanosine 5'-triphosphate,3'-diphosphate  (cytosol)
   Genes: (peg.1927) or (peg.421)

502. NADPH:protein-disulfide oxidoreductase (rxn06526), EC 1.8.1.8
   NADP + Protein dithiol ⇌ NADPH + H+ + Protein disulfide  (cytosol)
   Genes: peg.2485

503. Undecaprenyl-diphospho-N-acetylmuramoyl-(N-acetylglucosamine)- (rxn03406), EC 6.3.1.2
   ATP + NH3 + Undecaprenyl-diphospho-N-acetylmuramoyl-(N-acetylglucosamine)-L-alanyl-D-glutamyl-L-lysyl-D-alanyl-D-alanine → ADP + Phosphate + H+ + Undecaprenyl-diphospho-N-acetylmuramoyl-(N-acetylglucosamine)-L-alanyl-D-glutaminyl-L-lysyl-D-alanyl-D-alanine  (cytosol)
   Genes: peg.2799

504. Dipeptide transport via ABC system (ala-gly) (rxn05542), EC 3.6.3.23, 3.A.1.5.-
   H2O [cytosol] + ATP [cytosol] + L-alanylglycine [extracellular] → ADP [cytosol] + Phosphate [cytosol] + H+ [cytosol] + L-alanylglycine [cytosol]
   Genes: (peg.2689) or (peg.4427) or (peg.5402 and peg.5403 and peg.5404 and peg.5405 and peg.5406)

505. (S)-Hydroxydecanoyl-CoA hydro-lyase (rxn03245), EC 4.2.1.17
   (S)-Hydroxydecanoyl-CoA ⇌ H2O + (2E)-Decenoyl-CoA  (cytosol)
   Genes: (peg.1406) or (peg.1502) or (peg.2275) or (peg.2299) or (peg.286) or (peg.3281) or (peg.3642) or (peg.470) or (peg.471) or (peg.500) or (peg.5549) or (peg.810) or (peg.821)

506. acyl-CoA dehydrogenase (decanoyl-CoA) (rxn10012), EC 1.3.99.3
   NADH + H+ + (2E)-Decenoyl-CoA → NAD + Decanoyl-CoA  (cytosol)
   Genes: (peg.1407) or (peg.1490) or (peg.167) or (peg.2115) or (peg.4257) or (peg.4262 and peg.5034 and peg.828) or (peg.809) or (peg.817) or (peg.818) or (peg.820)

507. O-Phospho-4-hydroxy-L-threonine phospho-lyase (adding water) (rxn03446), EC 4.2.3.1
   H2O + 4-(Phosphonooxy)-threonine → Phosphate + H+ + 4-Hydroxy-L-threonine  (cytosol)
   Genes: peg.3886

508. 4-Guanidinobutanamide amidohydrolase (rxn02275), EC 3.5.1.4
   H2O + 4-Guanidinobutanamide → NH3 + 4-Guanidinobutanoate  (cytosol)
   Genes: peg.1427

509. Guanosine-3',5'-bis(diphosphate) 3'-pyrophosphohydrolase (rxn00242), EC 3.1.7.2
   H2O + Guanosine 3',5'-bis(diphosphate) → PPi + GDP  (cytosol)
   Genes: peg.1927

510. Cob(1)alamin transport via ABC system (rxn10147), EC 3.6.3.33
   H2O [cytosol] + ATP [cytosol] + Cbl [extracellular] → ADP [cytosol] + Phosphate [cytosol] + H+ [cytosol] + Cbl [cytosol]
   Genes: peg.5370

511. Thiamine transport in via proton symport (rxn09657)
   H+ [extracellular] + Thiamin [extracellular] → H+ [cytosol] + Thiamin [cytosol]
   Genes: peg.464

512. ATP:thiamin pyrophosphotransferase (rxn00440), EC 2.7.6.2
   ATP + Thiamin ⇌ AMP + TPP  (cytosol)
   Genes: GAPFILLING

513. 2-phenylacetamide amidohydrolase (rxn01843), EC 3.5.1.4
   H2O + H+ + 2-Phenylacetamide ⇌ NH3 + PACT  (cytosol)
   Genes: peg.1427

514. cytochrome oxidase bo3 (ubiquinol-8: 2.5 protons) (rxn10113)
   0.5 O2 [cytosol] + 2.5 H+ [cytosol] + Ubiquinol-8 [cytosol] → H2O [cytosol] + 2.5 H+ [extracellular] + Ubiquinone-8 [cytosol]
   Genes: (peg.2490 and peg.3112) or (peg.3112 and peg.3113) or (peg.4184 and peg.4185) or (peg.5172)

515. cytochrome-c oxidase (H+/e- = 2) (rxn10043), EC 1.9.3.1
   0.5 O2 [cytosol] + 6 H+ [cytosol] + 2 Cytochrome c2+ [cytosol] ⇌ H2O [cytosol] + 4 H+ [extracellular] + 2 Cytochrome c3+ [cytosol]
   Genes: (peg.2009 and peg.2013 and peg.2014) or (peg.2009 and peg.2013 and peg.2438)

516. Thiosulfate-ABC transport (rxn05176), EC 3.6.3.25, 7.3.2.d
   H2O [cytosol] + ATP [cytosol] + H2S2O3 [extracellular] → ADP [cytosol] + Phosphate [cytosol] + H+ [cytosol] + H2S2O3 [cytosol]
   Genes: (peg.3695) or (peg.3698) or (peg.3730)

517. Dipeptide transport via ABC system (gly-met) (rxn05535), EC 3.6.3.23, 3.A.1.5.-
   H2O [cytosol] + ATP [cytosol] + Gly-Met [extracellular] → ADP [cytosol] + Phosphate [cytosol] + H+ [cytosol] + Gly-Met [cytosol]
   Genes: (peg.2689) or (peg.4427) or (peg.5402 and peg.5403 and peg.5404 and peg.5405 and peg.5406)

518. Uracil ion-coupled transport (rxn05197), EC 2.A.40.-.-
   H+ [extracellular] + Uracil [extracellular] ⇌ H+ [cytosol] + Uracil [cytosol]
   Genes: (peg.464) or (peg.4858)

519. Nitrous-oxide:(acceptor) oxidoreductase (NO-forming) (rxn11932), EC 1.7.99.7
   H+ + Quinol + 2 NO ⇌ H2O + Chinone + Nitrous oxide  (cytosol)
   Genes: (peg.1852) or (peg.4102)

520. UDP-N-acetyl-D-glucosamine 4-epimerase (rxn00295), EC 5.1.3.7
   UDP-N-acetylglucosamine ⇌ UDP-N-acetyl-D-galactosamine  (cytosol)
   Genes: (peg.2329) or (peg.2354) or (peg.2712) or (peg.587)

521. (S)-Hydroxyhexanoyl-CoA:NAD+ oxidoreductase (rxn03249), EC 1.1.1.35
   NAD + (S)-Hydroxyhexanoyl-CoA ⇌ NADH + H+ + 3-Oxohexanoyl-CoA  (cytosol)
   Genes: peg.5548

522. Dipeptide transport via ABC system (ala-his) (rxn05543), EC 3.6.3.23, 3.A.1.5.-
   H2O [cytosol] + ATP [cytosol] + Ala-His [extracellular] → ADP [cytosol] + Phosphate [cytosol] + H+ [cytosol] + Ala-His [cytosol]
   Genes: (peg.2689) or (peg.4427) or (peg.5402 and peg.5403 and peg.5404 and peg.5405 and peg.5406)

523. anteisopentadecanoyl-lipoteichoic acid synthesis (n=24), linked, N-acetylglucosamine substituted (rxn10314), EC 2.7.8.-
   24 UDP-N-acetylglucosamine + Anteisopentadecanoyllipoteichoic acid (n=24), linked, unsubstituted ⇌ 24 UDP + Anteisopentadecanoyllipoteichoic acid (n=24), linked, N-acetyl-D-glucosamine  (cytosol)
   Genes: peg.2341

524. (S)-3-Hydroxyhexadecanoyl-CoA hydro-lyase (rxn03240), EC 4.2.1.17
   (S)-3-Hydroxyhexadecanoyl-CoA ⇌ H2O + (2E)-Hexadecenoyl-CoA  (cytosol)
   Genes: (peg.1406) or (peg.1502) or (peg.2275) or (peg.2299) or (peg.286) or (peg.3281) or (peg.3642) or (peg.470) or (peg.471) or (peg.500) or (peg.5549) or (peg.810) or (peg.821)

525. acyl-CoA dehydrogenase (hexadecanoyl-CoA) (rxn05732), EC 1.3.99.3
   NADH + H+ + (2E)-Hexadecenoyl-CoA → NAD + Palmitoyl-CoA  (cytosol)
   Genes: (peg.1407) or (peg.1490) or (peg.167) or (peg.2115) or (peg.4257) or (peg.4262 and peg.5034 and peg.828) or (peg.809) or (peg.817) or (peg.818) or (peg.820)

526. Gly-Leu ABC transporters (rxn12849), EC 3.A.1.5.-
   H2O [cytosol] + ATP [cytosol] + Gly-Leu [extracellular] → ADP [cytosol] + Phosphate [cytosol] + Gly-Leu [cytosol]
   Genes: (peg.2689) or (peg.4427) or (peg.5402 and peg.5403 and peg.5404 and peg.5405 and peg.5406)

527. L-Aspartate-ABC transport (rxn05152), EC 3.6.3.21
   H2O [cytosol] + ATP [cytosol] + L-Aspartate [extracellular] → ADP [cytosol] + Phosphate [cytosol] + L-Aspartate [cytosol] + H+ [cytosol]
   Genes: peg.2244 and peg.2245 and peg.2246 and peg.2247

528. salicylate,NADH:oxygen oxidoreductase (rxn04724), EC 1.14.13.1
   NADH + O2 + 2 H+ + 3-Methylsalicylate → H2O + NAD + CO2 + 3-Methylcatechol  (cytosol)
   Genes: peg.3878

529. Acylamide aminohydrolase (rxn03869), EC 3.5.1.4
   H2O + Benzamide → NH3 + Benzoate  (cytosol)
   Genes: peg.1427

530. Butanoyl-CoA:oxygen 2-oxidoreductase (rxn00872), EC 1.3.3.6
   FAD + Butyryl-CoA ⇌ Crotonyl-CoA + FADH2  (cytosol)
   Genes: (peg.4257) or (peg.4262)

531. Lead (Pb+2) ABC transporter (rxn10344)
   H2O [cytosol] + ATP [cytosol] + Pb [cytosol] → ADP [cytosol] + Phosphate [cytosol] + H+ [cytosol] + Pb [extracellular]
   Genes: (peg.204) or (peg.3225) or (peg.5014)

532. cobalt transport in/out via permease (no H+) (rxn10474)
   Co2+ [extracellular] → Co2+ [cytosol]
   Genes: peg.3390 and peg.5283

533. salicylate,NADH:oxygen oxidoreductase (1-hydroxylating, (rxn00589), EC 1.14.13.1
   NADH + O2 + 2 H+ + SALC → H2O + NAD + CO2 + Catechol  (cytosol)
   Genes: peg.3878

534. Dipeptide transport via ABC system (ala-asp) (rxn05533), EC 3.6.3.23, 3.A.1.5.-
   H2O [cytosol] + ATP [cytosol] + ala-L-asp-L [extracellular] → ADP [cytosol] + Phosphate [cytosol] + H+ [cytosol] + ala-L-asp-L [cytosol]
   Genes: (peg.2689) or (peg.4427) or (peg.5402 and peg.5403 and peg.5404 and peg.5405 and peg.5406)

535. carbamate hydro-lyase (rxn05063), EC 4.2.1.104
   H2O + Cyanate → Carbamate  (cytosol)
   Genes: peg.3548

536. carbamate hydro-lyase (rxn05064), EC 4.2.1.104
   2 H+ + Carbamate ⇌ CO2 + NH3  (cytosol)
   Genes: none (spontaneous)

537. Acetamide amidohydrolase (rxn00231), EC 3.5.1.4
   H2O + Acetamide → NH3 + Acetate  (cytosol)
   Genes: peg.1427

538. isohexadecanoyl-lipoteichoic acid synthesis (n=24), linked, N-acetylglucosamine substituted (rxn10315), EC 2.7.8.-
   24 UDP-N-acetylglucosamine + Isohexadecanoyllipoteichoic acid (n=24), linked, unsubstituted ⇌ 24 UDP + Isohexadecanoyllipoteichoic acid (n=24), linked, N-acetyl-D-glucosamine  (cytosol)
   Genes: peg.2341

539. dihydrolipoylprotein:NAD+ oxidoreductase (rxn06493), EC 1.8.1.4
   NAD + Dihydrolipolprotein ⇌ NADH + H+ + Lipoylprotein  (cytosol)
   Genes: (peg.2737) or (peg.2737 and peg.2738)

540. stearoyl-lipoteichoic acid synthesis (n=24), linked, N-acetylglucosamine substituted (rxn10309), EC 2.7.8.-
   24 UDP-N-acetylglucosamine + Stearoyllipoteichoic acid (n=24), linked, unsubstituted ⇌ 24 UDP + Stearoyllipoteichoic acid (n=24), linked, N-acetyl-D-glucosamine  (cytosol)
   Genes: peg.2341

541. FACOAL160(ISO) (rxn05250), EC 6.2.1.3
   ATP + CoA + H+ + fa6 → PPi + AMP + fa6coa  (cytosol)
   Genes: (peg.1148) or (peg.1393) or (peg.1499) or (peg.2519) or (peg.3982) or (peg.4231) or (peg.4297) or (peg.762) or (peg.806) or (peg.835) or (peg.837)

542. chromate transport out via proton antiport (rxn05526), EC 2.A.51.-.-
   H+ [extracellular] + chromate [cytosol] ⇌ H+ [cytosol] + chromate [extracellular]
   Genes: (peg.2101) or (peg.5000) or (peg.562)

543. L-Proline-ABC transport (rxn05165), EC 3.6.3.22
   H2O [cytosol] + ATP [cytosol] + L-Proline [extracellular] → ADP [cytosol] + Phosphate [cytosol] + H+ [cytosol] + L-Proline [cytosol]
   Genes: peg.3249

544. Gly-Phe ABC transporters (rxn12850), EC 3.A.1.5.-
   H2O [cytosol] + ATP [cytosol] + Gly-Phe [extracellular] → ADP [cytosol] + Phosphate [cytosol] + Gly-Phe [cytosol]
   Genes: (peg.2689) or (peg.4427) or (peg.5402 and peg.5403 and peg.5404 and peg.5405 and peg.5406)

545. ATP:2,3-dihydroxybenzoate adenylyltransferase (rxn01093), EC 6.3.2.-
   ATP + H+ + 2,3-Dihydroxybenzoate ⇌ PPi + (2,3-Dihydroxybenzoyl)adenylate  (cytosol)
   Genes: peg.4193

546. L-malate transport in via proton symport (rxn05605), EC 2.A.56.-.-
   H+ [extracellular] + L-Malate [extracellular] ⇌ H+ [cytosol] + L-Malate [cytosol]
   Genes: peg.1823

547. Thiamin-ABC transport (rxn05177), EC 7.6.2.p
   H2O [cytosol] + ATP [cytosol] + Thiamin [extracellular] → ADP [cytosol] + Phosphate [cytosol] + H+ [cytosol] + Thiamin [cytosol]
   Genes: peg.963

548. P1,P4-Bis(5'-nucleosyl)-tetraphosphate nucleotidebisphosphohydrolase (rxn00095), EC 3.6.1.41
   H2O + AppppA → 2 ADP  (cytosol)
   Genes: peg.1725

549. (S)-3-Hydroxydodecanoyl-CoA hydro-lyase (rxn02911), EC 4.2.1.17
   (S)-3-Hydroxydodecanoyl-CoA ⇌ H2O + (2E)-Dodecenoyl-CoA  (cytosol)
   Genes: (peg.1406) or (peg.1502) or (peg.2275) or (peg.2299) or (peg.286) or (peg.3281) or (peg.3642) or (peg.470) or (peg.471) or (peg.500) or (peg.5549) or (peg.810) or (peg.821)

550. acyl-CoA dehydrogenase (dodecanoyl-CoA) (rxn10013), EC 1.3.99.3
   NADH + H+ + (2E)-Dodecenoyl-CoA → NAD + Lauroyl-CoA  (cytosol)
   Genes: (peg.1407) or (peg.1490) or (peg.167) or (peg.2115) or (peg.4257) or (peg.4262 and peg.5034 and peg.828) or (peg.809) or (peg.817) or (peg.818) or (peg.820)

551. Formate:NAD+ oxidoreductase (rxn00371), EC 1.2.1.2
   NAD + Formate → NADH + CO2  (cytosol)
   Genes: peg.2995

552. Putrescine-ABC transport (rxn05163), EC 3.6.3.31
   H2O [cytosol] + ATP [cytosol] + Putrescine [extracellular] → ADP [cytosol] + Phosphate [cytosol] + H+ [cytosol] + Putrescine [cytosol]
   Genes: (peg.2230 and peg.3977 and peg.3979 and peg.3980 and peg.3981) or (peg.2231 and peg.3977 and peg.3979 and peg.3980 and peg.3981) or (peg.2232 and peg.3977 and peg.3979 and peg.3980 and peg.3981) or (peg.2233 and peg.3977 and peg.3979 and peg.3980 and peg.3981) or (peg.3977 and peg.3979 and peg.3980 and peg.3981 and peg.5503 and peg.5504 and peg.5505 and peg.5506)

553. Cobalamin uptake in via ABC transport (rxn05515), EC 3.6.3.33
   H2O [cytosol] + ATP [cytosol] + Vitamin B12r [extracellular] → ADP [cytosol] + Phosphate [cytosol] + H+ [cytosol] + Vitamin B12r [cytosol]
   Genes: peg.5370

554. (S)-Hydroxyoctanoyl-CoA hydro-lyase (rxn03247), EC 4.2.1.17
   (S)-Hydroxyoctanoyl-CoA ⇌ H2O + (2E)-Octenoyl-CoA  (cytosol)
   Genes: (peg.1406) or (peg.1502) or (peg.2275) or (peg.2299) or (peg.286) or (peg.3281) or (peg.3642) or (peg.470) or (peg.471) or (peg.500) or (peg.5549) or (peg.810) or (peg.821)

555. acyl-CoA dehydrogenase (octanoyl-CoA) (rxn10011), EC 1.3.99.3
   NADH + H+ + (2E)-Octenoyl-CoA → NAD + Octanoyl-CoA  (cytosol)
   Genes: (peg.1407) or (peg.1490) or (peg.167) or (peg.2115) or (peg.4257) or (peg.4262 and peg.5034 and peg.828) or (peg.809) or (peg.817) or (peg.818) or (peg.820)

556. (S)-Dihydroorotate:oxygen oxidoreductase (rxn01360), EC 1.3.3.1
   O2 + S-Dihydroorotate → H2O2 + Orotate  (cytosol)
   Genes: peg.5449

557. (S)-3-Hydroxytetradecanoyl-CoA:NAD+ oxidoreductase (rxn06777), EC 1.1.1.35
   NAD + (S)-3-Hydroxytetradecanoyl-CoA ⇌ NADH + H+ + 3-Oxotetradecanoyl-CoA  (cytosol)
   Genes: peg.5548

558. Dipeptide transport via ABC system (ala-thr) (rxn05545), EC 3.A.1.5.-
   H2O [cytosol] + ATP [cytosol] + ala-L-Thr-L [extracellular] → ADP [cytosol] + Phosphate [cytosol] + H+ [cytosol] + ala-L-Thr-L [cytosol]
   Genes: (peg.2689) or (peg.4427) or (peg.5402 and peg.5403 and peg.5404 and peg.5405 and peg.5406)

559. tricarballylate dehydrogenase (rxn12500)
   Ubiquinone-8 + tricarballylate ⇌ cis-Aconitate + Ubiquinol-8  (cytosol)
   Genes: peg.508 and peg.509

560. D-Methionine-ABC transport (rxn05183), EC 7.4.2.j
   H2O [cytosol] + ATP [cytosol] + D-Methionine [extracellular] → ADP [cytosol] + Phosphate [cytosol] + H+ [cytosol] + D-Methionine [cytosol]
   Genes: (peg.2403 and peg.3707 and peg.3708) or (peg.3141 and peg.3707 and peg.3708) or (peg.3403 and peg.3707 and peg.3708) or (peg.3707 and peg.3708 and peg.3709)

561. Dipeptide transport via ABC system (gly-pro-L) (rxn05538), EC 3.A.1.5.-
   H2O [cytosol] + ATP [cytosol] + gly-pro-L [extracellular] → ADP [cytosol] + Phosphate [cytosol] + H+ [cytosol] + gly-pro-L [cytosol]
   Genes: (peg.2689) or (peg.4427) or (peg.5402 and peg.5403 and peg.5404 and peg.5405 and peg.5406)

562. aminopeptidase (rxn12638)
   H2O + gly-pro-L → Glycine + H+ + L-Proline  (cytosol)
   Genes: (peg.180) or (peg.300) or (peg.3665)

563. allantoin transport in via proton symport (rxn05682)
   H+ [extracellular] + Allantoin [extracellular] ⇌ H+ [cytosol] + Allantoin [cytosol]
   Genes: peg.464

564. ITP:cytidine 5'-phosphotransferase (rxn00707), EC 2.7.1.48
   ITP + Cytidine ⇌ CMP + IDP  (cytosol)
   Genes: (peg.2816) or (peg.5387)

565. (R)-3-((R)-3-Hydroxybutanoyloxy)-butanoate hydroxybutanoylhydrolase (rxn00038), EC 3.1.1.22
   H2O + (R)-3-((R)-3-Hydroxybutanoyloxy)butanoate ⇌ H+ + 2 (R)-3-Hydroxybutanoate  (cytosol)
   Genes: peg.4095

566. (R)-3-Hydroxybutanoate:NAD+ oxidoreductase (rxn00992), EC 1.1.1.30
   NAD + (R)-3-Hydroxybutanoate ⇌ NADH + H+ + Acetoacetate  (cytosol)
   Genes: (peg.423) or (peg.5003)

567. Nicotinate D-ribonucleotide phosphohydrolase (rxn02400), EC 3.1.3.5
   H2O + Nicotinate ribonucleotide → Phosphate + H+ + Nicotinate D-ribonucleoside  (cytosol)
   Genes: peg.2134

568. L-Glutamate-ABC transport (rxn05146), EC 3.6.3.21
   H2O [cytosol] + ATP [cytosol] + L-Glutamate [extracellular] → ADP [cytosol] + Phosphate [cytosol] + L-Glutamate [cytosol] + H+ [cytosol]
   Genes: peg.2244 and peg.2245 and peg.2246 and peg.2247

569. hydrogenase (ubiquinone-8: 2 protons) (rxn10118), EC 1.18.99.1
   2 H+ [cytosol] + H2 [cytosol] + Ubiquinone-8 [cytosol] → 2 H+ [extracellular] + Ubiquinol-8 [cytosol]
   Genes: peg.3017 and peg.3018 and peg.4185

570. Nicotinamide ribonucleotide phosphohydrolase (rxn01670), EC 3.1.3.5
   H2O + Nicotinamide ribonucleotide → Phosphate + H+ + N-Ribosylnicotinamide  (cytosol)
   Genes: peg.2134

571. Pyrophosphate phosphohydrolase (rxn00001), EC 3.6.1.1
   H2O + PPi → 2 Phosphate + 2 H+  (cytosol)
   Genes: peg.3776

572. isopentadecanoyl-lipoteichoic acid synthesis (n=24), linked, N-acetylglucosamine substituted (rxn10313), EC 2.7.8.-
   24 UDP-N-acetylglucosamine + Isopentadecanoyllipoteichoic acid (n=24), linked, unsubstituted ⇌ 24 UDP + Isopentadecanoyllipoteichoic acid (n=24), linked, N-acetyl-D-glucosamine  (cytosol)
   Genes: peg.2341

573. PIt6 (rxn05312), EC 2.A.20.-.-
   Phosphate [cytosol] + H+ [cytosol] → Phosphate [extracellular] + H+ [extracellular]
   Genes: peg.2393

574. salicylate,NADH:oxygen oxidoreductase (rxn04748), EC 1.14.13.1
   NADH + O2 + 2 H+ + m-Cresotic acid → H2O + NAD + CO2 + 4-Methylcatechol  (cytosol)
   Genes: peg.3878

575. Acetoin dehydrogenase (rxn09953), EC 2.3.1.190
   NAD + CoA + ACTN ⇌ NADH + Acetyl-CoA + H+ + Acetaldehyde  (cytosol)
   Genes: peg.3169 and peg.3170 and peg.3171

576. Dipeptide transport via ABC system (ala-gln) (rxn05540), EC 3.6.3.23, 3.A.1.5.-
   H2O [cytosol] + ATP [cytosol] + Ala-Gln [extracellular] → ADP [cytosol] + Phosphate [cytosol] + H+ [cytosol] + Ala-Gln [cytosol]
   Genes: (peg.2689) or (peg.4427) or (peg.5402 and peg.5403 and peg.5404 and peg.5405 and peg.5406)

577. D-AlanineD-Alanine ligase (ADP-forming) (rxn00851), EC 6.3.2.4
   ATP + 2 D-Alanine → ADP + Phosphate + H+ + Ala-Ala  (cytosol)
   Genes: peg.3328

578. UDP-N-acetylmuramoyl-L-alanyl-D-glutamyl-meso-2,6- (rxn03164), EC 6.3.2.15
   ATP + Ala-Ala + UDP-N-acetylmuramoyl-L-alanyl-D-gamma-glutamyl-meso-2-6-diaminopimelate → ADP + Phosphate + H+ + UDP-N-acetylmuramoyl-L-alanyl-D-glutamyl-6-carboxy-L-lysyl-D-alanyl- D-alanine  (cytosol)
   Genes: peg.3334

579. L-Isoleucine-ABC transport (rxn05179), EC 3.6.3.22
   H2O [cytosol] + ATP [cytosol] + L-Isoleucine [extracellular] → ADP [cytosol] + Phosphate [cytosol] + H+ [cytosol] + L-Isoleucine [cytosol]
   Genes: (peg.1540) or (peg.1541) or (peg.1542) or (peg.1543) or (peg.2753) or (peg.2755) or (peg.4145)

580. AMID5 (rxn03839), EC 3.5.1.4
   H2O + Acrylamide → NH3 + Acrylate  (cytosol)
   Genes: peg.1427

581. ATP phosphohydrolase (protein-secreting) (rxn00062), EC 3.6.1.3
   H2O + ATP → ADP + Phosphate + H+  (cytosol)
   Genes: none (spontaneous)

582. 2-Oxo-4-methyl-3-carboxypentanoate decarboxylation (rxn01208)
   H+ + 2-isopropyl-3-oxosuccinate → CO2 + 4MOP  (cytosol)
   Genes: none (spontaneous)

583. rxn04132
   H2O + 5-Hydroxyisourate → CO2 + (R)-Allantoin  (cytosol)
   Genes: none (spontaneous)

584. rxn04133
   H2O + 5-Hydroxyisourate → CO2 + Allantoin  (cytosol)
   Genes: none (spontaneous)

585. H2Ot5 (rxn05319)
   H2O [cytosol] → H2O [extracellular]
   Genes: none (spontaneous)

586. CO2 transport via diffusion (rxn05467)
   CO2 [extracellular] ⇌ CO2 [cytosol]
   Genes: none (spontaneous)

587. O2 transport via diffusion (rxn05468)
   O2 [extracellular] ⇌ O2 [cytosol]
   Genes: none (spontaneous)

588. L-glutamate 5-semialdehyde dehydratase (spontaneous) (rxn02374)
   L-Glutamate5-semialdehyde → H2O + H+ + 1-Pyrroline-5-carboxylate  (cytosol)
   Genes: none (spontaneous)

589. rxn05116
   H+ + 2-Amino-3-oxo-4-phosphonooxybutyrate → CO2 + 3-Amino-2-oxopropyl phosphate  (cytosol)
   Genes: none (spontaneous)

590. rxn03012, EC 3.5.99.-
   L-2-Amino-6-oxopimelate → H2O + H+ + tetrahydrodipicolinate  (cytosol)
   Genes: none (spontaneous)

591. L-2-amino-3-oxobutanoate decarboxylation (spontaneous) (rxn02666)
   H+ + L-2-Amino-acetoacetate → CO2 + Aminoacetone  (cytosol)
   Genes: none (spontaneous)

592. rxn04457
   H+ + 5-Hydroxy-2-oxo-4-ureido-2,5-dihydro-1H-imidazole-5-carboxylate → CO2 + (R)-Allantoin  (cytosol)
   Genes: none (spontaneous)

593. rxn04456, EC 4.1.1.-
   H+ + 5-Hydroxy-2-oxo-4-ureido-2,5-dihydro-1H-imidazole-5-carboxylate → CO2 + Allantoin  (cytosol)
   Genes: none (spontaneous)

594. 2-Aminoadipate 6-semialdehyde (rxn01664), EC 1.4.1.18
   2-Aminoadipate 6-semialdehyde → H2O + H+ + delta1-Piperideine-6-L-carboxylate  (cytosol)
   Genes: none (spontaneous)

595. 6-Amino-2-oxohexanoate cyclation (rxn02916)
   2-Oxo-6-aminocaproate → H2O + H+ + delta1-Piperideine-2-carboxylate  (cytosol)
   Genes: none (spontaneous)

596. Urea transport via facilitate diffusion (rxn05667)
   Urea [extracellular] ⇌ Urea [cytosol]
   Genes: none (spontaneous)

597. chlorideion transport out via diffusion (rxn10473)
   Cl- [extracellular] ⇌ Cl- [cytosol]
   Genes: UNIVERSAL

598. magnesium transport via ABC system (rxn10571), EC 3.6.3.2, 7.2.2.m
   H2O [cytosol] + ATP [cytosol] + Mg_Mg [extracellular] → ADP [cytosol] + Phosphate [cytosol] + H+ [cytosol] + Mg_Mg [cytosol]
   Genes: UNIVERSAL

599. Fe3+-ABC transport (rxn05195), EC 3.6.3.30, 7.2.2.e
   H2O [cytosol] + ATP [cytosol] + fe3 [extracellular] → ADP [cytosol] + Phosphate [cytosol] + H+ [cytosol] + fe3 [cytosol]
   Genes: UNIVERSAL

600. iron (II) transport via ABC system (rxn05555)
   H2O [cytosol] + ATP [cytosol] + Fe2+ [extracellular] → ADP [cytosol] + Phosphate [cytosol] + H+ [cytosol] + Fe2+ [cytosol]
   Genes: UNIVERSAL

601. Octaprenyl-hydroxybenzoate decarboxylase (rxn03393), EC 4.1.1.-
   H+ + 3-Octaprenyl-4-hydroxybenzoate → CO2 + 2-Octaprenylphenol  (cytosol)
   Genes: INITIALGAPFILLING

602. D-glycero-D-manno-heptose 1,7-bisphosphate phosphatase (rxn03919), EC 3.1.-.-
   H2O + D-Glycero-D-manno-heptose1-7-bisphosphate → Phosphate + H+ + D-Glycero-D-manno-heptose1-phosphate  (cytosol)
   Genes: INITIALGAPFILLING

603. Endotoxin Synthesis (myristoyl transferase) (rxn06848), EC 2.3.1.-
   Lauroyl-KDO2-lipid IV(A) + Myristoyl-ACP → kdo2-lipid a + ACP  (cytosol)
   Genes: INITIALGAPFILLING

604. heptosyltransferase I (LPS core synthesis) (rxn08710), EC 2.4.1.-
   kdo2-lipid a + ADP-L-glycero-D-manno-heptose ⇌ ADP + heptosyl-kdo2-lipidA  (cytosol)
   Genes: peg.234

605. heptosyltransferase II (LPS core synthesis) (rxn08711), EC 2.4.1.-
   ADP-L-glycero-D-manno-heptose + heptosyl-kdo2-lipidA ⇌ ADP + heptosyl-heptosyl-kdo2-lipidA  (cytosol)
   Genes: (peg.3429) or (peg.4465)

606. LPS heptose kinase I (LPS core synthesis) (rxn08708), EC 2.7.-.-
   ATP + heptosyl-heptosyl-kdo2-lipidA ⇌ ADP + phospho-heptosyl-heptosyl-kdo2-lipidA  (cytosol)
   Genes: INITIALGAPFILLING

607. heptosyltransferase III (LPS core synthesis) (rxn08712), EC 2.4.1.-
   ADP-L-glycero-D-manno-heptose + phospho-heptosyl-heptosyl-kdo2-lipidA ⇌ ADP + heptosyl-phospho-heptosyl-heptosyl-kdo2-lipidA  (cytosol)
   Genes: INITIALGAPFILLING

608. LPS heptose kinase II (LPS core synthesis) (rxn08709)
   ATP + heptosyl-phospho-heptosyl-heptosyl-kdo2-lipidA ⇌ ADP + phospho-heptosyl-phospho-heptosyl-heptosyl-kdo2-lipidA  (cytosol)
   Genes: INITIALGAPFILLING

609. 3-deoxy-D-manno-octulosonic acid transferase III (LPS core biosynthesis) (rxn08954)
   CMP-KDO + phospho-heptosyl-phospho-heptosyl-heptosyl-kdo2-lipidA ⇌ CMP + kdo-phospho-heptosyl-phospho-heptosyl-heptosyl-kdo2-lipidA  (cytosol)
   Genes: INITIALGAPFILLING

610. chorismate pyruvate-lyase (4-hydroxybenzoate-forming) (rxn00966), EC 4.1.3.40
   Chorismate → Pyruvate + 4-Hydroxybenzoate  (cytosol)
   Genes: GAPFILLING

611. glycolaldehyde:NAD+ oxidoreductase (rxn00979), EC 1.2.1.21
   H2O + NAD + Glycolaldehyde ⇌ NADH + 2 H+ + Glycolate  (cytosol)
   Genes: GAPFILLING

612. (S)-2-Hydroxy-acid:oxygen 2-oxidoreductase (rxn00333), EC 1.1.3.15
   O2 + Glycolate → H2O2 + Glyoxalate  (cytosol)
   Genes: peg.4435

613. Protoporphyrinogen-IX:oxygen oxidoreductase (rxn02304), EC 1.3.3.4
   3 O2 + 2 ProtoporphyrinogenIX ⇌ 6 H2O + 2 Protoporphyrin  (cytosol)
   Genes: GAPFILLING

614. 4-phospho-D-erythronate:NAD+ 2-oxidoreductase (rxn02939), EC 1.1.1.290
   NAD + 4-Phosphoerythronate ⇌ NADH + H+ + 2-Oxo-3-hydroxy-4-phosphobutanoate  (cytosol)
   Genes: GAPFILLING

615. 2-Amino-4-hydroxy-6-(erythro-1,2,3-trihydroxypropyl) (rxn03167), EC 3.1.3.1
   3 H2O + 7,8-Dihydroneopterin 3'-triphosphate → 3 Phosphate + 3 H+ + Dihydroneopterin  (cytosol)
   Genes: GAPFILLING

616. pyrimidine phosphatase (rxn05039), EC 3.1.3.-
   H2O + 5-Amino-6--5-phosphoribitylaminouracil → Phosphate + H+ + 4--1-D-Ribitylamino-5-aminouracil  (cytosol)
   Genes: GAPFILLING

617. Manganese-ABC transport (rxn05149), EC 3.6.3.35, 3.A.1.15.-, 7.2.2.c
   H2O [cytosol] + ATP [cytosol] + Mn2+ [extracellular] → ADP [cytosol] + Phosphate [cytosol] + Mn2+ [cytosol] + H+ [cytosol]
   Genes: GAPFILLING

618. 2-octaprenyl-6-methoxyphenol hydroxylase (rxn12224)
   O2 + 2-Octaprenyl-6-methoxyphenol → H2O + 2-Octaprenyl-6-methoxy-1,4-benzoquinone  (cytosol)
   Genes: GAPFILLING

619. calcium transport via ABC system (rxn10447), EC 3.6.3.-
   H2O [cytosol] + ATP [cytosol] + Ca2+ [extracellular] → ADP [cytosol] + Phosphate [cytosol] + Ca2+ [cytosol] + H+ [cytosol]
   Genes: GAPFILLING

620. Taurine, 2-oxoglutarate:O2 oxidoreductase (sulfite-forming) (rxn03630), EC 1.14.11.17
   O2 + 2-Oxoglutarate + Taurine → CO2 + Succinate + Sulfite + Aminoacetaldehyde  (cytosol)
   Genes: peg.848

621. O3-Acetyl-L-serine acetate-lyase (adding hydrogen sulfide) (rxn00649), EC 2.5.1.65
   H2S + O-Acetyl-L-serine → Acetate + H+ + L-Cysteine  (cytosol)
   Genes: (peg.1612) or (peg.1301)

622. ATP:selenide, water phosphotransferase (rxn02569), EC 2.7.9.3
   H2O + ATP + Selenide ⇌ Phosphate + AMP + 2 H+ + Selenophosphate  (cytosol)
   Genes: peg.2851

623. ATP pyrophosphate-lyase (cyclizing) (rxn00065), EC 4.6.1.1
   ATP → PPi + cAMP  (cytosol)
   Genes: (peg.2151) or (peg.518) or (peg.3622) or (peg.1067) or (peg.4288) or (peg.5508)

624. Dihydroneopterin triphosphate pyrophosphatase (rxn03173), EC 3.6.1.-
   H2O + 7,8-Dihydroneopterin 3'-triphosphate → PPi + Dihydroneopterin phosphate  (cytosol)
   Genes: peg.3067

625. Copper transport via ABC system (rxn10481)
   H2O [cytosol] + ATP [cytosol] + Cu2+ [extracellular] → ADP [cytosol] + Phosphate [cytosol] + Cu2+ [cytosol] + H+ [cytosol]
   Genes: (peg.204) or (peg.2494) or (peg.3225) or (peg.4378) or (peg.5014)

626. Copper export via ATPase (rxn05528), EC 3.6.3.-, 3.6.3.4, 3.A.3.-.-
   H2O [cytosol] + ATP [cytosol] + Cu2+ [cytosol] → ADP [cytosol] + Phosphate [cytosol] + Cu2+ [extracellular] + H+ [cytosol]
   Genes: (peg.204) or (peg.2494) or (peg.3225) or (peg.4378) or (peg.5014)